Path2Models BMID000000140707: Selenocompound metabolism
Organism: Pyrococcus yayanosii (strain CH1 / JCM 16557)
7 reactions and 6 genes.
The model assigns no subsystems; reactions are grouped by the KEGG pathway of their KEGG reaction, so a group may be only a fragment of its pathway. Arrows are two-way because the pipeline did not curate directions.

1. Hydrogen selenide:NADP+ oxidoreductase, EC 1.8.1.2, 1.8.1.9
   2 H(+) + 3 H2O + 3 NADP(+) + hydrogen selenide ⇌ 5 H(+) + selenous acid + 3 NADPH  (intracellular)
   Genes: trxB [PYCH_10950]
   KEGG R03596

2. L-selenocysteine selenide-lyase (L-alanine-forming), EC 4.4.1.16
   H(+) + L-alanine zwitterion + an oxidized electron acceptor + hydrogen selenide ⇌ AH2 + L-selenocysteine zwitterion  (intracellular)
   Genes: PYCH_RS09360 [PYCH_19110]
   KEGG R03599

3. ATP:selenate adenylyltransferase, EC 2.7.7.4
   2 H(+) + selenic acid + ATP ⇌ 2 H(+) + diphosphate(3-) + adenosine 5'-phosphoselenate  (intracellular)
   Genes: sat [PYCH_17530] or MetaCyc_GHZ0_1779_MONOMER
   KEGG R04929

4. Selenomethionine:tRNAMet ligase (AMP-forming), EC 6.1.1.10
   diphosphate(3-) + AMP + Sem-tRNA(Met) ⇌ L-selenomethionine + ATP + tRNA(Met)  (intracellular)
   Genes: metG [PYCH_10500]
   KEGG R04773

5. Selenomethionine methanethiol-lyase (deaminating), EC 4.4.1.1, 4.4.1.11
   NH4(+) + 2-oxobutanoate + methylselenol ⇌ L-selenomethionine + H2O  (intracellular)
   Genes: PYCH_RS04450 [PYCH_09080]
   KEGG R04770

6. Se-methyl-L-selenocysteine methaneselenol-lyase (deaminating; pyruvate-forming), EC 4.4.1.16
   H2O + Se-methyl-L-selenocysteine zwitterion ⇌ NH4(+) + pyruvate + methylselenol  (intracellular)
   Genes: PYCH_RS09360 [PYCH_19110]
   KEGG R09366

7. methaneselenol:NADP+ oxidoreductase, EC 1.8.1.9
   2 H2O + 2 NADP(+) + methylselenol ⇌ 2 H(+) + Methylselenic acid + 2 NADPH  (intracellular)
   Genes: trxB [PYCH_10950]
   KEGG R09372

Genes: trxB, metG, PYCH_RS04450, PYCH_RS09360, sat, MetaCyc_GHZ0_1779_MONOMER